One subsystem of AGORA2 Streptococcus agalactiae MRI Z1 202, a genome-scale metabolic model of Streptococcus agalactiae MRI Z1 202, version 2.01: 17 reactions and 18 genes.

1. O3-Acetyl-L-serine acetate-lyase (adding 3,4-dihydroxypyridin-1-yl)
   3,4-Dihydroxypyridine + O-Acetyl-L-serine <=> 3-(3,4-Dihydroxypyridin-1-yl)-L-alanine + Acetate + 2 proton  (cytosol)
   Genes: SAG0115_RS0104440 or WP_000262522.1

2. aspartate kinase, irreversible
   L-aspartate + ATP => 4-Phospho-L-aspartate + ADP  (cytosol)
   Genes: 1154839.3.139.peg

3. aspartate-semialdehyde dehydrogenase, EC 1.2.1.11
   L-Aspartate 4-semialdehyde + Nicotinamide adenine dinucleotide phosphate + hydrogenphosphate <=> 4-Phospho-L-aspartate + proton + Nicotinamide adenine dinucleotide phosphate - reduced  (cytosol)
   Genes: 1154839.3.719_2.peg

4. choline dehydrogenase, EC 1.1.1.-, 1.1.1.1
   Choline + Nicotinamide adenine dinucleotide => betaine aldehyde + proton + Nicotinamide adenine dinucleotide - reduced  (cytosol)
   Genes: SAG0115_RS0105235 or SAG0115_RS0105230 or QOR44_RS07990

5. glycine cleavage complex, EC 2.1.2.10
   S-Aminomethyldihydrolipoylprotein + 5,6,7,8-Tetrahydrofolate => Dihydrolipolprotein + 5,10-Methylenetetrahydrofolate + Ammonium  (cytosol)
   Genes: WP_000686116.1 or SAG0115_RS0105370

6. Glycine Hydroxymethyltransferase, Reversible, EC 2.1.2.1
   L-serine + 5,6,7,8-Tetrahydrofolate <=> Glycine + Water + 5,10-Methylenetetrahydrofolate  (cytosol)
   Genes: 1154839.3.738.peg

7. Threonine Aldolase, EC 4.1.2.5
   L-threonine <=> Acetaldehyde + Glycine  (cytosol)
   Genes: 1154839.3.1220.peg

8. glycerate dehydrogenase, EC 1.1.1.29
   proton + 3-hydroxypyruvate + Nicotinamide adenine dinucleotide - reduced <=> D-glycerate + Nicotinamide adenine dinucleotide  (cytosol)
   Genes: SAG0115_RS0106525 or SAG0115_RS0106525 or SAG0115_RS0106525

9. Glycerate dehydrogenase (NADP), EC 1.1.1.79, 1.1.1.81
   proton + 3-hydroxypyruvate + Nicotinamide adenine dinucleotide phosphate - reduced <=> D-glycerate + Nicotinamide adenine dinucleotide phosphate  (cytosol)
   Genes: SAG0115_RS0106525 or SAG0115_RS0106525

10. homoserine dehydrogenase (NADH), EC 1.1.1.3
   L-homoserine + Nicotinamide adenine dinucleotide <=> L-Aspartate 4-semialdehyde + proton + Nicotinamide adenine dinucleotide - reduced  (cytosol)
   Genes: 1154839.3.840.peg

11. homoserine dehydrogenase (NADPH), EC 1.1.1.3
   L-homoserine + Nicotinamide adenine dinucleotide phosphate <=> L-Aspartate 4-semialdehyde + proton + Nicotinamide adenine dinucleotide phosphate - reduced  (cytosol)
   Genes: 1154839.3.840.peg

12. homoserine kinase, EC 2.7.1.39
   ATP + L-homoserine => ADP + proton + O-phosphonato-L-homoserine(2-)  (cytosol)
   Genes: 1154839.3.839_6.peg

13. Threonine Synthase, EC 4.2.3.1
   Water + O-phosphonato-L-homoserine(2-) => hydrogenphosphate + L-threonine  (cytosol)
   Genes: 1154839.3.1031.peg

14. L-Threonine Deaminase, EC 4.3.1.19
   L-threonine => 2-Oxobutanoate + Ammonium  (cytosol)

15. 3-Phospho-D-glycerateNAD+ 2-oxidoreductase, EC 1.1.1.95
   3-Phospho-D-glycerate + Nicotinamide adenine dinucleotide <=> 3-phosphonatooxypyruvate(3-) + proton + Nicotinamide adenine dinucleotide - reduced  (cytosol)
   Genes: 1154839.3.1836.peg

16. Phosphoserine Transaminase, EC 2.6.1.52
   3-phosphonatooxypyruvate(3-) + L-glutamate => 2-Oxoglutarate + O-Phospho-L-serine  (cytosol)
   Genes: 1154839.3.1834_2.peg

17. Phosphoserine Phosphatase (L-Serine), EC 3.1.3.3
   Water + O-Phospho-L-serine => hydrogenphosphate + L-serine  (cytosol)
   Genes: 1154839.3.333_4.peg

Subsystem: Glycine, serine, alanine, and threonine metabolism